Indoleacetate Biosynthesis in an organism or community that the file does not name
Subsystem of Pflur (auz107/DS_Lab), a genome-scale metabolic model of an organism or community that the file does not name. It holds 3 reactions and 4 genes.

1. nitrilase, EC 3.5.5.1
   indole-3-acetonitrile <=> ammonia + indole-3-acetate  (cytoplasm)
   Genes: 1_PFLU2708

2. Amidase, EC 3.5.1.4
   indole-3-acetamide <=> ammonia + indole-3-acetate  (cytoplasm)
   Genes: 1_PFLU3208

3. nitrile hydratase (cobalt-containing), EC 4.2.1.84
   indole-3-acetonitrile <=> indole-3-acetamide  (cytoplasm)
   Genes: 1_PFLU3210 and 1_PFLU3209

Genes: 1_PFLU3208, 1_PFLU2708, 1_PFLU3210, 1_PFLU3209